One subsystem of Path2Models BMID000000142227, a genome-scale metabolic model of Salmonella enterica subsp. enterica serovar Javiana str. CFSAN001992: 2 reactions and 8 genes.
The model assigns no subsystems; reactions are grouped by the KEGG pathway of their KEGG reaction, so a group may be only a fragment of its pathway. Arrows are two-way because the pipeline did not curate directions.

1. D-alanine:D-alanine ligase (ADP-forming), EC 6.3.2.4
   H(+) + D-alanyl-D-alanine + ADP + phosphate <=> 2 D-alanine zwitterion + ATP  (intracellular)
   Genes: CFSAN001992_09295 or CFSAN001992_10355 or MetaCyc_GH9O_163_MONOMER or MetaCyc_GH9O_3205_MONOMER
   KEGG R01150

2. alanine racemase, EC 5.1.1.1
   D-alanine zwitterion <=> L-alanine zwitterion  (intracellular)
   Genes: CFSAN001992_02460 or CFSAN001992_12645 or MetaCyc_GH9O_1415_MONOMER or MetaCyc_GH9O_5220_MONOMER
   KEGG R00401

Genes: CFSAN001992_09295, CFSAN001992_10355, MetaCyc_GH9O_163_MONOMER, MetaCyc_GH9O_3205_MONOMER, CFSAN001992_02460, CFSAN001992_12645, MetaCyc_GH9O_1415_MONOMER, MetaCyc_GH9O_5220_MONOMER

Subsystem: D-Alanine metabolism